Reactions with no subsystem in an organism or community that the file does not name (part 2 of 3)
Subsystem of Pseudomonas_E_iridis_S37_bc32_testmultiplegenomes (TheMEMOLab/SalmonMicrobialGenomeAtlas_SMGA), a genome-scale metabolic model of an organism or community that the file does not name. It holds 347 reactions and 268 genes.

118. Glycolate oxidase
   Glycolate + Menaquinone 8 → Glyoxylate + Menaquinol 8  (cytosol)
   Genes: Pseudomonas_E_iridis_S37_bc32__testmultiplegenomes.RAST.CDS.2697 and Pseudomonas_E_iridis_S37_bc32__testmultiplegenomes.RAST.CDS.2694 and (Pseudomonas_E_iridis_S37_bc32__testmultiplegenomes.RAST.CDS.2696 or Pseudomonas_E_iridis_S37_bc32__testmultiplegenomes.RAST.CDS.2695)

119. aldehyde dehydrogenase glyoxylate NAD
   H2O + Glyoxylate + Nicotinamide adenine dinucleotide ⇌ 2 H+ + Nicotinamide adenine dinucleotide - reduced + Oxalate  (cytosol)
   Genes: Pseudomonas_E_iridis_S37_bc32__testmultiplegenomes.RAST.CDS.5739 or Pseudomonas_E_iridis_S37_bc32__testmultiplegenomes.RAST.CDS.1673 or Pseudomonas_E_iridis_S37_bc32__testmultiplegenomes.RAST.CDS.2903 or Pseudomonas_E_iridis_S37_bc32__testmultiplegenomes.RAST.CDS.5376 or Pseudomonas_E_iridis_S37_bc32__testmultiplegenomes.RAST.CDS.5149

120. RXN 13329c
   Ammonium + Glyoxylate → H2O + imogly  (cytosol)
   Genes: unknown gene

121. Malate dehydrogenase menaquinone 8 as acceptor, EC 1.1.99.16
   L-Malate + Menaquinone 8 → Oxaloacetate + Menaquinol 8  (cytosol)
   Genes: Pseudomonas_E_iridis_S37_bc32__testmultiplegenomes.RAST.CDS.1473 or Pseudomonas_E_iridis_S37_bc32__testmultiplegenomes.RAST.CDS.200

122. NADH dehydrogenase menaquinone 8 0 protons, EC 1.6.5.3
   H+ + Nicotinamide adenine dinucleotide - reduced + Menaquinone 8 → Nicotinamide adenine dinucleotide + Menaquinol 8  (cytosol)
   Genes: Pseudomonas_E_iridis_S37_bc32__testmultiplegenomes.RAST.CDS.90

123. fumarate reductase, EC 1.3.99.1
   Fumarate + 2-Demethylmenaquinol 8 ⇌ Succinate + 2-Demethylmenaquinone 8  (cytosol)
   Genes: Pseudomonas_E_iridis_S37_bc32__testmultiplegenomes.RAST.CDS.3304 and Pseudomonas_E_iridis_S37_bc32__testmultiplegenomes.RAST.CDS.3303

124. Glycolate oxidase
   Glycolate + 2-Demethylmenaquinone 8 → Glyoxylate + 2-Demethylmenaquinol 8  (cytosol)
   Genes: (Pseudomonas_E_iridis_S37_bc32__testmultiplegenomes.RAST.CDS.2695 or Pseudomonas_E_iridis_S37_bc32__testmultiplegenomes.RAST.CDS.2696) and Pseudomonas_E_iridis_S37_bc32__testmultiplegenomes.RAST.CDS.2697 and Pseudomonas_E_iridis_S37_bc32__testmultiplegenomes.RAST.CDS.2694

125. quinone reductase, EC 1.6.5.2, 1.6.5.3
   H+ + Nicotinamide adenine dinucleotide - reduced + 2-Demethylmenaquinone 8 → Nicotinamide adenine dinucleotide + 2-Demethylmenaquinol 8  (cytosol)
   Genes: Pseudomonas_E_iridis_S37_bc32__testmultiplegenomes.RAST.CDS.90

126. S adenosylmethione 2 demethylmenaquinone methyltransferase
   S-Adenosyl-L-methionine + 2-Demethylmenaquinone 8 → H+ + S-Adenosyl-L-homocysteine + Menaquinone 8  (cytosol)
   Genes: unknown gene

127. Glycerophosphodiester phosphodiesterase Glycerophosphoserine, EC 3.1.4.46
   H2O + Glycerophosphoserine ⇌ H+ + L-Serine + Glycerol 3-phosphate  (cytosol)
   Genes: Pseudomonas_E_iridis_S37_bc32__testmultiplegenomes.RAST.CDS.1104

128. Lysophospholipase L1 2 acylglycerophosphotidate n C14 0 periplasm, EC 3.1.1.5
   H2O + 1-tetradecanoyl-sn-glycerol 3-phosphate ⇌ H+ + Glycerol 3-phosphate + Tetradecanoate (n-C14:0)  (cytosol)
   Genes: Pseudomonas_E_iridis_S37_bc32__testmultiplegenomes.RAST.CDS.5326 or Pseudomonas_E_iridis_S37_bc32__testmultiplegenomes.RAST.CDS.605

129. Lysophospholipase L2 2 acylglycerophosphotidate n C14 0, EC 3.1.1.5
   H2O + 2-tetradecanoyl-sn-glycerol 3-phosphate ⇌ 2 H+ + Glycerol 3-phosphate + Tetradecanoate (n-C14:0)  (cytosol)
   Genes: Pseudomonas_E_iridis_S37_bc32__testmultiplegenomes.RAST.CDS.5326 or Pseudomonas_E_iridis_S37_bc32__testmultiplegenomes.RAST.CDS.605

130. Lysophospholipase L2 2 acylglycerophosphotidate n C16 0, EC 3.1.1.5
   H2O + 2-hexadecanoyl-sn-glycerol 3-phosphate ⇌ 2 H+ + Glycerol 3-phosphate + Hexadecanoate (n-C16:0)  (cytosol)
   Genes: Pseudomonas_E_iridis_S37_bc32__testmultiplegenomes.RAST.CDS.5326 or Pseudomonas_E_iridis_S37_bc32__testmultiplegenomes.RAST.CDS.605

131. Lysophospholipase L2 2 acylglycerophosphotidate n C16 1, EC 3.1.1.5
   H2O + 2-hexadec-9-enoyl-sn-glycerol 3-phosphate ⇌ 2 H+ + Glycerol 3-phosphate + Hexadecenoate (n-C16:1)  (cytosol)
   Genes: Pseudomonas_E_iridis_S37_bc32__testmultiplegenomes.RAST.CDS.5326 or Pseudomonas_E_iridis_S37_bc32__testmultiplegenomes.RAST.CDS.605

132. Lysophospholipase L2 2 acylglycerophosphotidate n C18 0, EC 3.1.1.5
   H2O + 2-octadecanoyl-sn-glycerol 3-phosphate ⇌ 2 H+ + Glycerol 3-phosphate + Octadecanoate (n-C18:0)  (cytosol)
   Genes: Pseudomonas_E_iridis_S37_bc32__testmultiplegenomes.RAST.CDS.605 or Pseudomonas_E_iridis_S37_bc32__testmultiplegenomes.RAST.CDS.5326

133. Lysophospholipase L2 2 acylglycerophosphotidate n C18 1, EC 3.1.1.5
   H2O + 2-octadec-11-enoyl-sn-glycerol 3-phosphate ⇌ 2 H+ + Glycerol 3-phosphate + Octadecenoate (n-C18:1)  (cytosol)
   Genes: Pseudomonas_E_iridis_S37_bc32__testmultiplegenomes.RAST.CDS.5326 or Pseudomonas_E_iridis_S37_bc32__testmultiplegenomes.RAST.CDS.605

134. Phosphatidylglycerol synthase n C12 0, EC 2.7.8.5
   Glycerol 3-phosphate + CDP-1,2-didodecanoylglycerol ⇌ CMP + Phosphatidylglycerophosphate (didodecanoyl, n-C12:0)  (cytosol)
   Genes: Pseudomonas_E_iridis_S37_bc32__testmultiplegenomes.RAST.CDS.1834

135. phosphatidylglycerol phosphate phosphatase periplasm n C14 0, EC 3.1.3.27
   H2O + Phosphatidylglycerophosphate (didodecanoyl, n-C12:0) → H+ + Phosphate + Phosphatidylglycerol (didodecanoyl, n-C12:0)  (cytosol)
   Genes: Pseudomonas_E_iridis_S37_bc32__testmultiplegenomes.RAST.CDS.5713

136. Phosphatidylglycerol synthase n C14 0, EC 2.7.8.5
   Glycerol 3-phosphate + CDP-1,2-ditetradecanoylglycerol ⇌ CMP + Phosphatidylglycerophosphate (ditetradecanoyl, n-C14:0)  (cytosol)
   Genes: Pseudomonas_E_iridis_S37_bc32__testmultiplegenomes.RAST.CDS.1834

137. phosphatidylglycerol phosphate phosphatase periplasm n C14 0, EC 3.1.3.27
   H2O + Phosphatidylglycerophosphate (ditetradecanoyl, n-C14:0) → H+ + Phosphate + Phosphatidylglycerol (ditetradecanoyl, n-C14:0)  (cytosol)
   Genes: Pseudomonas_E_iridis_S37_bc32__testmultiplegenomes.RAST.CDS.5713

138. Phosphatidylglycerol synthase n C14 1, EC 2.7.8.5
   Glycerol 3-phosphate + CDP-1,2-ditetradec-7-enoylglycerol ⇌ CMP + Phosphatidylglycerophosphate (ditetradec-7-enoyl, n-C14:1)  (cytosol)
   Genes: Pseudomonas_E_iridis_S37_bc32__testmultiplegenomes.RAST.CDS.1834

139. phosphatidylglycerol phosphate phosphatase periplasm n C14 1, EC 3.1.3.27
   H2O + Phosphatidylglycerophosphate (ditetradec-7-enoyl, n-C14:1) → H+ + Phosphate + Phosphatidylglycerol (ditetradec-7-enoyl, n-C14:1)  (cytosol)
   Genes: Pseudomonas_E_iridis_S37_bc32__testmultiplegenomes.RAST.CDS.5713

140. Phosphatidylglycerol synthase n C16 0, EC 2.7.8.5
   Glycerol 3-phosphate + CDP-1,2-dihexadecanoylglycerol ⇌ CMP + Phosphatidylglycerophosphate (dihexadecanoyl, n-C16:0)  (cytosol)
   Genes: Pseudomonas_E_iridis_S37_bc32__testmultiplegenomes.RAST.CDS.1834

141. phosphatidylglycerol phosphate phosphatase periplasm n C16 0, EC 3.1.3.27
   H2O + Phosphatidylglycerophosphate (dihexadecanoyl, n-C16:0) → H+ + Phosphate + Phosphatidylglycerol (dihexadecanoyl, n-C16:0)  (cytosol)
   Genes: Pseudomonas_E_iridis_S37_bc32__testmultiplegenomes.RAST.CDS.5713

142. apolipoprotein N acyltransferase phosphatidylglycerol periplasm
   Phosphatidylglycerol (dihexadecanoyl, n-C16:0) + alipp ⇌ H+ + 2-Acyl-sn-glycero-3-phosphoglycerol (n-C16:0) + lipp  (cytosol)
   Genes: Pseudomonas_E_iridis_S37_bc32__testmultiplegenomes.RAST.CDS.5777

143. 2 acyl glycerophospho glycerol acyltransferase n C16 0, EC 2.3.1.40
   ATP + Hexadecanoate (n-C16:0) + 2-Acyl-sn-glycero-3-phosphoglycerol (n-C16:0) → H+ + Diphosphate + AMP + Phosphatidylglycerol (dihexadecanoyl, n-C16:0)  (cytosol)
   Genes: Pseudomonas_E_iridis_S37_bc32__testmultiplegenomes.RAST.CDS.3249

144. Lysophospholipase L2 2 acylglycerophosphoglycerol n C16 0, EC 3.1.1.5
   H2O + 2-Acyl-sn-glycero-3-phosphoglycerol (n-C16:0) ⇌ H+ + Hexadecanoate (n-C16:0) + Glycerophosphoglycerol  (cytosol)
   Genes: Pseudomonas_E_iridis_S37_bc32__testmultiplegenomes.RAST.CDS.605 or Pseudomonas_E_iridis_S37_bc32__testmultiplegenomes.RAST.CDS.5326

145. Lysophospholipase L1 2 acylglycerophosphoglycerol n C14 0 periplasm, EC 3.1.1.5
   H2O + 1-Acyl-sn-glycero-3-phosphoglycerol (n-C14:0) ⇌ H+ + Tetradecanoate (n-C14:0) + Glycerophosphoglycerol  (cytosol)
   Genes: Pseudomonas_E_iridis_S37_bc32__testmultiplegenomes.RAST.CDS.605 or Pseudomonas_E_iridis_S37_bc32__testmultiplegenomes.RAST.CDS.5326

146. Lysophospholipase L1 2 acylglycerophosphoglycerol n C14 1 periplasm, EC 3.1.1.5
   H2O + 1-Acyl-sn-glycero-3-phosphoglycerol (n-C14:1) ⇌ H+ + Tetradecenoate (n-C14:1) + Glycerophosphoglycerol  (cytosol)
   Genes: Pseudomonas_E_iridis_S37_bc32__testmultiplegenomes.RAST.CDS.605 or Pseudomonas_E_iridis_S37_bc32__testmultiplegenomes.RAST.CDS.5326

147. Lysophospholipase L1 2 acylglycerophosphoglycerol n C16 0 periplasm, EC 3.1.1.5
   H2O + 1-Acyl-sn-glycero-3-phosphoglycerol (n-C16:0) ⇌ H+ + Hexadecanoate (n-C16:0) + Glycerophosphoglycerol  (cytosol)
   Genes: Pseudomonas_E_iridis_S37_bc32__testmultiplegenomes.RAST.CDS.605 or Pseudomonas_E_iridis_S37_bc32__testmultiplegenomes.RAST.CDS.5326

148. Lysophospholipase L1 2 acylglycerophosphoglycerol n C16 1 periplasm, EC 3.1.1.5
   H2O + 1-Acyl-sn-glycero-3-phosphoglycerol (n-C16:1) ⇌ H+ + Hexadecenoate (n-C16:1) + Glycerophosphoglycerol  (cytosol)
   Genes: Pseudomonas_E_iridis_S37_bc32__testmultiplegenomes.RAST.CDS.5326 or Pseudomonas_E_iridis_S37_bc32__testmultiplegenomes.RAST.CDS.605

149. Lysophospholipase L1 2 acylglycerophosphoglycerol n C18 0 periplasm, EC 3.1.1.5
   H2O + 1-Acyl-sn-glycero-3-phosphoglycerol (n-C18:0) ⇌ H+ + Octadecanoate (n-C18:0) + Glycerophosphoglycerol  (cytosol)
   Genes: Pseudomonas_E_iridis_S37_bc32__testmultiplegenomes.RAST.CDS.5326 or Pseudomonas_E_iridis_S37_bc32__testmultiplegenomes.RAST.CDS.605

150. Lysophospholipase L1 2 acylglycerophosphoglycerol n C18 1 periplasm, EC 3.1.1.5
   H2O + 1-Acyl-sn-glycero-3-phosphoglycerol (n-C18:1) ⇌ H+ + Octadecenoate (n-C18:1) + Glycerophosphoglycerol  (cytosol)
   Genes: Pseudomonas_E_iridis_S37_bc32__testmultiplegenomes.RAST.CDS.5326 or Pseudomonas_E_iridis_S37_bc32__testmultiplegenomes.RAST.CDS.605

151. Lysophospholipase L2 2 acylglycerophosphoglycerol n C14 0, EC 3.1.1.5
   H2O + 2-Acyl-sn-glycero-3-phosphoglycerol (n-C14:0) ⇌ H+ + Tetradecanoate (n-C14:0) + Glycerophosphoglycerol  (cytosol)
   Genes: Pseudomonas_E_iridis_S37_bc32__testmultiplegenomes.RAST.CDS.5326 or Pseudomonas_E_iridis_S37_bc32__testmultiplegenomes.RAST.CDS.605

152. Lysophospholipase L2 2 acylglycerophosphoglycerol n C16 1, EC 3.1.1.5
   H2O + 2-Acyl-sn-glycero-3-phosphoglycerol (n-C16:1) ⇌ H+ + Hexadecenoate (n-C16:1) + Glycerophosphoglycerol  (cytosol)
   Genes: Pseudomonas_E_iridis_S37_bc32__testmultiplegenomes.RAST.CDS.605 or Pseudomonas_E_iridis_S37_bc32__testmultiplegenomes.RAST.CDS.5326

153. Lysophospholipase L2 2 acylglycerophosphoglycerol n C18 0, EC 3.1.1.5
   H2O + 2-Acyl-sn-glycero-3-phosphoglycerol (n-C18:0) ⇌ H+ + Octadecanoate (n-C18:0) + Glycerophosphoglycerol  (cytosol)
   Genes: Pseudomonas_E_iridis_S37_bc32__testmultiplegenomes.RAST.CDS.605 or Pseudomonas_E_iridis_S37_bc32__testmultiplegenomes.RAST.CDS.5326

154. Lysophospholipase L2 2 acylglycerophosphoglycerol n C18 1, EC 3.1.1.5
   H2O + 2-Acyl-sn-glycero-3-phosphoglycerol (n-C18:1) ⇌ H+ + Octadecenoate (n-C18:1) + Glycerophosphoglycerol  (cytosol)
   Genes: Pseudomonas_E_iridis_S37_bc32__testmultiplegenomes.RAST.CDS.5326 or Pseudomonas_E_iridis_S37_bc32__testmultiplegenomes.RAST.CDS.605

155. 2 acyl glycerophospho ethanolamine acyltransferase n C18 1, EC 2.3.1.40
   ATP + Octadecenoate (n-C18:1) + 2-Acyl-sn-glycero-3-phosphoethanolamine (n-C18:1) → H+ + Diphosphate + AMP + Phosphatidylethanolamine (dioctadec-11-enoyl, n-C18:1)  (cytosol)
   Genes: Pseudomonas_E_iridis_S37_bc32__testmultiplegenomes.RAST.CDS.3249

156. 2 acyl glycerophospho glycerol acyltransferase n C18 1, EC 2.3.1.40
   ATP + Octadecenoate (n-C18:1) + 2-Acyl-sn-glycero-3-phosphoglycerol (n-C18:1) → H+ + Diphosphate + AMP + Phosphatidylglycerol (dioctadec-11-enoyl, n-C18:1)  (cytosol)
   Genes: Pseudomonas_E_iridis_S37_bc32__testmultiplegenomes.RAST.CDS.3249

157. Lysophospholipase L2 2 acylglycerophosphoethanolamine n C18 1, EC 3.1.1.5
   H2O + 2-Acyl-sn-glycero-3-phosphoethanolamine (n-C18:1) ⇌ H+ + Sn-Glycero-3-phosphoethanolamine + Octadecenoate (n-C18:1)  (cytosol)
   Genes: Pseudomonas_E_iridis_S37_bc32__testmultiplegenomes.RAST.CDS.605 or Pseudomonas_E_iridis_S37_bc32__testmultiplegenomes.RAST.CDS.5326

158. Lysophospholipase L1 2 acylglycerophosphoethanolamine n C14 0 periplasm, EC 3.1.1.5
   H2O + 1-Acyl-sn-glycero-3-phosphoethanolamine (n-C14:0) ⇌ H+ + Sn-Glycero-3-phosphoethanolamine + Tetradecanoate (n-C14:0)  (cytosol)
   Genes: Pseudomonas_E_iridis_S37_bc32__testmultiplegenomes.RAST.CDS.5326 or Pseudomonas_E_iridis_S37_bc32__testmultiplegenomes.RAST.CDS.605

159. Lysophospholipase L1 2 acylglycerophosphoethanolamine n C14 1 periplasm, EC 3.1.1.5
   H2O + 1-Acyl-sn-glycero-3-phosphoethanolamine (n-C14:1) ⇌ H+ + Sn-Glycero-3-phosphoethanolamine + Tetradecenoate (n-C14:1)  (cytosol)
   Genes: Pseudomonas_E_iridis_S37_bc32__testmultiplegenomes.RAST.CDS.5326 or Pseudomonas_E_iridis_S37_bc32__testmultiplegenomes.RAST.CDS.605

160. Lysophospholipase L1 2 acylglycerophosphoethanolamine n C16 0 periplasm, EC 3.1.1.5
   H2O + 1-Acyl-sn-glycero-3-phosphoethanolamine (n-C16:0) ⇌ H+ + Hexadecanoate (n-C16:0) + Sn-Glycero-3-phosphoethanolamine  (cytosol)
   Genes: Pseudomonas_E_iridis_S37_bc32__testmultiplegenomes.RAST.CDS.5326 or Pseudomonas_E_iridis_S37_bc32__testmultiplegenomes.RAST.CDS.605

161. Lysophospholipase L1 2 acylglycerophosphoethanolamine n C16 1 periplasm, EC 3.1.1.5
   H2O + 1-Acyl-sn-glycero-3-phosphoethanolamine (n-C16:1) ⇌ H+ + Sn-Glycero-3-phosphoethanolamine + Hexadecenoate (n-C16:1)  (cytosol)
   Genes: Pseudomonas_E_iridis_S37_bc32__testmultiplegenomes.RAST.CDS.5326 or Pseudomonas_E_iridis_S37_bc32__testmultiplegenomes.RAST.CDS.605

162. Lysophospholipase L2 2 acylglycerophosphoethanolamine n C14 0, EC 3.1.1.5
   H2O + 2-Acyl-sn-glycero-3-phosphoethanolamine (n-C14:0) ⇌ H+ + Sn-Glycero-3-phosphoethanolamine + Tetradecanoate (n-C14:0)  (cytosol)
   Genes: Pseudomonas_E_iridis_S37_bc32__testmultiplegenomes.RAST.CDS.5326 or Pseudomonas_E_iridis_S37_bc32__testmultiplegenomes.RAST.CDS.605

163. Lysophospholipase L2 2 acylglycerophosphoethanolamine n C16 0, EC 3.1.1.5
   H2O + 2-Acyl-sn-glycero-3-phosphoethanolamine (n-C16:0) ⇌ H+ + Hexadecanoate (n-C16:0) + Sn-Glycero-3-phosphoethanolamine  (cytosol)
   Genes: Pseudomonas_E_iridis_S37_bc32__testmultiplegenomes.RAST.CDS.5326 or Pseudomonas_E_iridis_S37_bc32__testmultiplegenomes.RAST.CDS.605

164. Lysophospholipase L2 2 acylglycerophosphoethanolamine n C16 1, EC 3.1.1.5
   H2O + 2-Acyl-sn-glycero-3-phosphoethanolamine (n-C16:1) ⇌ H+ + Sn-Glycero-3-phosphoethanolamine + Hexadecenoate (n-C16:1)  (cytosol)
   Genes: Pseudomonas_E_iridis_S37_bc32__testmultiplegenomes.RAST.CDS.5326 or Pseudomonas_E_iridis_S37_bc32__testmultiplegenomes.RAST.CDS.605

165. Lysophospholipase L2 2 acylglycerophosphoethanolamine n C18 0, EC 3.1.1.5
   H2O + 2-Acyl-sn-glycero-3-phosphoethanolamine (n-C18:0) ⇌ H+ + Sn-Glycero-3-phosphoethanolamine + Octadecanoate (n-C18:0)  (cytosol)
   Genes: Pseudomonas_E_iridis_S37_bc32__testmultiplegenomes.RAST.CDS.605 or Pseudomonas_E_iridis_S37_bc32__testmultiplegenomes.RAST.CDS.5326

166. 2 acyl glycerophospho ethanolamine acyltransferase n C18 0, EC 2.3.1.40
   ATP + Octadecanoate (n-C18:0) + 2-Acyl-sn-glycero-3-phosphoethanolamine (n-C18:0) → H+ + Diphosphate + AMP + Phosphatidylethanolamine (dioctadecanoyl, n-C18:0)  (cytosol)
   Genes: Pseudomonas_E_iridis_S37_bc32__testmultiplegenomes.RAST.CDS.3249

167. 2 acyl glycerophospho glycerol acyltransferase n C18 0, EC 2.3.1.40
   ATP + Octadecanoate (n-C18:0) + 2-Acyl-sn-glycero-3-phosphoglycerol (n-C18:0) → H+ + Diphosphate + AMP + Phosphatidylglycerol (dioctadecanoyl, n-C18:0)  (cytosol)
   Genes: Pseudomonas_E_iridis_S37_bc32__testmultiplegenomes.RAST.CDS.3249

168. stearoyl cardiolipin synthase
   2 Phosphatidylglycerol (dioctadecanoyl, n-C18:0) → Glycerol + Cardiolipin (tetraoctadecanoyl, n-C18:0)  (cytosol)
   Genes: unknown gene

169. Phospholipase A1 phosphatidate n C18 0 periplasm, EC 3.1.1.32
   H+ + Octadecanoate (n-C18:0) + 2-octadecanoyl-sn-glycerol 3-phosphate → H2O + 1,2-dioctadecanoyl-sn-glycerol 3-phosphate  (cytosol)
   Genes: unknown gene

170. CDP diacylglycerol synthetase n C18 0, EC 2.7.7.41
   CTP + 1,2-dioctadecanoyl-sn-glycerol 3-phosphate → H+ + Diphosphate + CDP-1,2-dioctadecanoylglycerol  (cytosol)
   Genes: Pseudomonas_E_iridis_S37_bc32__testmultiplegenomes.RAST.CDS.3801

171. Phosphatidylglycerol synthase n C18 0, EC 2.7.8.5
   Glycerol 3-phosphate + CDP-1,2-dioctadecanoylglycerol ⇌ CMP + Phosphatidylglycerophosphate (dioctadecanoyl, n-C18:0)  (cytosol)
   Genes: Pseudomonas_E_iridis_S37_bc32__testmultiplegenomes.RAST.CDS.1834

172. phosphatidylglycerol phosphate phosphatase periplasm n C18 0, EC 3.1.3.27
   H2O + Phosphatidylglycerophosphate (dioctadecanoyl, n-C18:0) → H+ + Phosphate + Phosphatidylglycerol (dioctadecanoyl, n-C18:0)  (cytosol)
   Genes: Pseudomonas_E_iridis_S37_bc32__testmultiplegenomes.RAST.CDS.5713

173. Phosphatidylserine syntase n C18 0, EC 2.7.8.8
   L-Serine + CDP-1,2-dioctadecanoylglycerol → 2 H+ + CMP + Phosphatidylserine (dioctadecanoyl, n-C18:0)  (cytosol)
   Genes: Pseudomonas_E_iridis_S37_bc32__testmultiplegenomes.RAST.CDS.143 or Pseudomonas_E_iridis_S37_bc32__testmultiplegenomes.RAST.CDS.1990

174. Phosphatidylserine decarboxylase n C18 0, EC 4.1.1.65
   2 H+ + Phosphatidylserine (dioctadecanoyl, n-C18:0) → CO2 + Phosphatidylethanolamine (dioctadecanoyl, n-C18:0)  (cytosol)
   Genes: Pseudomonas_E_iridis_S37_bc32__testmultiplegenomes.RAST.CDS.4425

175. 2 acyl glycerophospho glycerol acyltransferase n C16 1, EC 2.3.1.40
   ATP + Hexadecenoate (n-C16:1) + 2-Acyl-sn-glycero-3-phosphoglycerol (n-C16:1) → H+ + Diphosphate + AMP + Phosphatidylglycerol (dihexadec-9-enoyl, n-C16:1)  (cytosol)
   Genes: Pseudomonas_E_iridis_S37_bc32__testmultiplegenomes.RAST.CDS.3249

176. fatty acid CoA ligase hexadecenoate peroxisomal
   ATP + Coenzyme A + Hexadecenoate (n-C16:1) → Diphosphate + AMP + Hexadecenoyl-CoA (n-C16:1CoA)  (cytosol)
   Genes: Pseudomonas_E_iridis_S37_bc32__testmultiplegenomes.RAST.CDS.606 or Pseudomonas_E_iridis_S37_bc32__testmultiplegenomes.RAST.CDS.607 or Pseudomonas_E_iridis_S37_bc32__testmultiplegenomes.RAST.CDS.2048 or Pseudomonas_E_iridis_S37_bc32__testmultiplegenomes.RAST.CDS.764 or Pseudomonas_E_iridis_S37_bc32__testmultiplegenomes.RAST.CDS.1554

177. 2 acyl glycerophospho ethanolamine acyltransferase n C16 0, EC 2.3.1.40
   ATP + Hexadecanoate (n-C16:0) + 2-Acyl-sn-glycero-3-phosphoethanolamine (n-C16:0) → H+ + Diphosphate + AMP + Phosphatidylethanolamine (dihexadecanoyl, n-C16:0)  (cytosol)
   Genes: Pseudomonas_E_iridis_S37_bc32__testmultiplegenomes.RAST.CDS.3249

178. apolipoprotein N acyltransferase phosphatidylethanolamine periplasm
   Phosphatidylethanolamine (dihexadecanoyl, n-C16:0) + alipp ⇌ H+ + 2-Acyl-sn-glycero-3-phosphoethanolamine (n-C16:0) + lipp  (cytosol)
   Genes: Pseudomonas_E_iridis_S37_bc32__testmultiplegenomes.RAST.CDS.5777

179. 2 acyl glycerophospho ethanolamine acyltransferase n C14 1, EC 2.3.1.40
   ATP + Tetradecenoate (n-C14:1) + 2-Acyl-sn-glycero-3-phosphoethanolamine (n-C14:1) → H+ + Diphosphate + AMP + Phosphatidylethanolamine (ditetradec-7-enoyl, n-C14:1)  (cytosol)
   Genes: Pseudomonas_E_iridis_S37_bc32__testmultiplegenomes.RAST.CDS.3249

180. fatty acid CoA ligase octadecenoate
   ATP + Coenzyme A + Octadecenoate (n-C18:1) → Diphosphate + AMP + Octadecenoyl-CoA (n-C18:1CoA)  (cytosol)
   Genes: Pseudomonas_E_iridis_S37_bc32__testmultiplegenomes.RAST.CDS.606 or Pseudomonas_E_iridis_S37_bc32__testmultiplegenomes.RAST.CDS.1554 or Pseudomonas_E_iridis_S37_bc32__testmultiplegenomes.RAST.CDS.764 or Pseudomonas_E_iridis_S37_bc32__testmultiplegenomes.RAST.CDS.607 or Pseudomonas_E_iridis_S37_bc32__testmultiplegenomes.RAST.CDS.2048

181. Phosphatidylglycerol synthase n C16 1, EC 2.7.8.5
   Glycerol 3-phosphate + CDP-1,2-dihexadec-9-enoylglycerol ⇌ CMP + Phosphatidylglycerophosphate (dihexadec-9-enoyl, n-C16:1)  (cytosol)
   Genes: Pseudomonas_E_iridis_S37_bc32__testmultiplegenomes.RAST.CDS.1834

182. phosphatidylglycerol phosphate phosphatase periplasm n C16 1, EC 3.1.3.27
   H2O + Phosphatidylglycerophosphate (dihexadec-9-enoyl, n-C16:1) → H+ + Phosphate + Phosphatidylglycerol (dihexadec-9-enoyl, n-C16:1)  (cytosol)
   Genes: Pseudomonas_E_iridis_S37_bc32__testmultiplegenomes.RAST.CDS.5713

183. glycerol 3 phosphate acyl coa acyltransferase 16 0, EC 2.3.1.15
   H+ + Glycerol 3-phosphate + Palmitoyl-CoA (n-C16:0CoA) → Coenzyme A + 1-hexadecanoyl-sn-glycerol 3-phosphate  (cytosol)
   Genes: Pseudomonas_E_iridis_S37_bc32__testmultiplegenomes.RAST.CDS.3824

184. myristoyl glycerol 3 phosphate O acyltransferase, EC 2.3.1.15
   Glycerol 3-phosphate + Tetradecanoyl-CoA (n-C14:0CoA) → Coenzyme A + 1-tetradecanoyl-sn-glycerol 3-phosphate  (cytosol)
   Genes: Pseudomonas_E_iridis_S37_bc32__testmultiplegenomes.RAST.CDS.3824

185. isoheptadecanoyl CDPdiacylglycerol sn glycerol 3 phosphate 3 phosphatidyltransferase, EC 2.7.8.5
   Glycerol 3-phosphate + cdpdihpdecg ⇌ CMP + pgpi17  (cytosol)
   Genes: Pseudomonas_E_iridis_S37_bc32__testmultiplegenomes.RAST.CDS.1834

186. isoheptadecanoyl Phosphatidylglycerophosphate phosphohydrolase, EC 3.1.3.27
   H2O + pgpi17 → H+ + Phosphate + pgi17  (cytosol)
   Genes: Pseudomonas_E_iridis_S37_bc32__testmultiplegenomes.RAST.CDS.5713

187. anteisoheptadecanoyl CDPdiacylglycerol sn glycerol 3 phosphate 3 phosphatidyltransferase, EC 2.7.8.5
   Glycerol 3-phosphate + cdpdaihpdecg ⇌ CMP + pgpai17  (cytosol)
   Genes: Pseudomonas_E_iridis_S37_bc32__testmultiplegenomes.RAST.CDS.1834

188. anteisoheptadecanoyl Phosphatidylglycerophosphate phosphohydrolase, EC 3.1.3.27
   H2O + pgpai17 → H+ + Phosphate + pgai17  (cytosol)
   Genes: Pseudomonas_E_iridis_S37_bc32__testmultiplegenomes.RAST.CDS.5713

189. isotetradecanoyl CDPdiacylglycerol sn glycerol 3 phosphate 3 phosphatidyltransferase, EC 2.7.8.5
   Glycerol 3-phosphate + cdpditdecg ⇌ CMP + pgpi14  (cytosol)
   Genes: Pseudomonas_E_iridis_S37_bc32__testmultiplegenomes.RAST.CDS.1834

190. isotetradecanoyl Phosphatidylglycerophosphate phosphohydrolase, EC 3.1.3.27
   H2O + pgpi14 → H+ + Phosphate + pgi14  (cytosol)
   Genes: Pseudomonas_E_iridis_S37_bc32__testmultiplegenomes.RAST.CDS.5713

191. isopentadecanoyl CDPdiacylglycerol sn glycerol 3 phosphate 3 phosphatidyltransferase, EC 2.7.8.5
   Glycerol 3-phosphate + cdpdipdecg ⇌ CMP + pgpi15  (cytosol)
   Genes: Pseudomonas_E_iridis_S37_bc32__testmultiplegenomes.RAST.CDS.1834

192. isopentadecanoyl Phosphatidylglycerophosphate phosphohydrolase, EC 3.1.3.27
   H2O + pgpi15 → H+ + Phosphate + pgi15  (cytosol)
   Genes: Pseudomonas_E_iridis_S37_bc32__testmultiplegenomes.RAST.CDS.5713

193. anteisopentadecanoyl CDPdiacylglycerol sn glycerol 3 phosphate 3 phosphatidyltransferase, EC 2.7.8.5
   Glycerol 3-phosphate + cdpdaipdecg ⇌ CMP + pgpai15  (cytosol)
   Genes: Pseudomonas_E_iridis_S37_bc32__testmultiplegenomes.RAST.CDS.1834

194. anteisopentadecanoyl Phosphatidylglycerophosphate phosphohydrolase, EC 3.1.3.27
   H2O + pgpai15 → H+ + Phosphate + pgai15  (cytosol)
   Genes: Pseudomonas_E_iridis_S37_bc32__testmultiplegenomes.RAST.CDS.5713

195. isohexadecanoyl CDPdiacylglycerol sn glycerol 3 phosphate 3 phosphatidyltransferase, EC 2.7.8.5
   Glycerol 3-phosphate + cdpdihdecg ⇌ CMP + pgpi16  (cytosol)
   Genes: Pseudomonas_E_iridis_S37_bc32__testmultiplegenomes.RAST.CDS.1834

196. isohexadecanoyl Phosphatidylglycerophosphate phosphohydrolase, EC 3.1.3.27
   H2O + pgpi16 → H+ + Phosphate + pgi16  (cytosol)
   Genes: Pseudomonas_E_iridis_S37_bc32__testmultiplegenomes.RAST.CDS.5713

197. L Serine hydro lyase adding homocysteine, EC 4.2.1.22
   L-Homocysteine + L-Serine ⇌ H2O + L-Cystathionine  (cytosol)
   Genes: Pseudomonas_E_iridis_S37_bc32__testmultiplegenomes.RAST.CDS.1649

198. Cystathionine L homocysteine lyase deaminating, EC 4.4.1.8
   H2O + L-Cystathionine → Ammonium + Pyruvate + L-Homocysteine  (cytosol)
   Genes: Pseudomonas_E_iridis_S37_bc32__testmultiplegenomes.RAST.CDS.2160

199. CTP pyruvate 2 O phosphotransferase, EC 2.7.1.40
   Pyruvate + CTP → H+ + Phosphoenolpyruvate + CDP  (cytosol)
   Genes: Pseudomonas_E_iridis_S37_bc32__testmultiplegenomes.RAST.CDS.3323 or Pseudomonas_E_iridis_S37_bc32__testmultiplegenomes.RAST.CDS.497

200. UTP pyruvate 2 O phosphotransferase, EC 2.7.1.40
   Pyruvate + UTP → H+ + UDP + Phosphoenolpyruvate  (cytosol)
   Genes: Pseudomonas_E_iridis_S37_bc32__testmultiplegenomes.RAST.CDS.3323 or Pseudomonas_E_iridis_S37_bc32__testmultiplegenomes.RAST.CDS.497

201. Phosphatidylserine syntase n C12 0, EC 2.7.8.8
   L-Serine + CDP-1,2-didodecanoylglycerol → 2 H+ + CMP + Phosphatidylserine (didodecanoyl, n-C12:0)  (cytosol)
   Genes: Pseudomonas_E_iridis_S37_bc32__testmultiplegenomes.RAST.CDS.1990 or Pseudomonas_E_iridis_S37_bc32__testmultiplegenomes.RAST.CDS.143

202. Phosphatidylserine decarboxylase n C12 0, EC 4.1.1.65
   2 H+ + Phosphatidylserine (didodecanoyl, n-C12:0) → CO2 + Phosphatidylethanolamine (didodecanoyl, n-C12:0)  (cytosol)
   Genes: Pseudomonas_E_iridis_S37_bc32__testmultiplegenomes.RAST.CDS.4425

203. Phosphatidylserine syntase n C14 0, EC 2.7.8.8
   L-Serine + CDP-1,2-ditetradecanoylglycerol → 2 H+ + CMP + Phosphatidylserine (ditetradecanoyl, n-C14:0)  (cytosol)
   Genes: Pseudomonas_E_iridis_S37_bc32__testmultiplegenomes.RAST.CDS.143 or Pseudomonas_E_iridis_S37_bc32__testmultiplegenomes.RAST.CDS.1990

204. Phosphatidylserine decarboxylase n C14 0, EC 4.1.1.65
   2 H+ + Phosphatidylserine (ditetradecanoyl, n-C14:0) → CO2 + Phosphatidylethanolamine (ditetradecanoyl, n-C14:0)  (cytosol)
   Genes: Pseudomonas_E_iridis_S37_bc32__testmultiplegenomes.RAST.CDS.4425

205. Phosphatidylserine syntase n C14 1, EC 2.7.8.8
   L-Serine + CDP-1,2-ditetradec-7-enoylglycerol → 2 H+ + CMP + Phosphatidylserine (ditetradec-7-enoyl, n-C14:1)  (cytosol)
   Genes: Pseudomonas_E_iridis_S37_bc32__testmultiplegenomes.RAST.CDS.143 or Pseudomonas_E_iridis_S37_bc32__testmultiplegenomes.RAST.CDS.1990

206. Phosphatidylserine decarboxylase n C14 1, EC 4.1.1.65
   2 H+ + Phosphatidylserine (ditetradec-7-enoyl, n-C14:1) → CO2 + Phosphatidylethanolamine (ditetradec-7-enoyl, n-C14:1)  (cytosol)
   Genes: Pseudomonas_E_iridis_S37_bc32__testmultiplegenomes.RAST.CDS.4425

207. Phosphatidylserine syntase n C16 0, EC 2.7.8.8
   L-Serine + CDP-1,2-dihexadecanoylglycerol → 2 H+ + CMP + Phosphatidylserine (dihexadecanoyl, n-C16:0)  (cytosol)
   Genes: Pseudomonas_E_iridis_S37_bc32__testmultiplegenomes.RAST.CDS.1990 or Pseudomonas_E_iridis_S37_bc32__testmultiplegenomes.RAST.CDS.143

208. Phosphatidylserine decarboxylase n C16 0, EC 4.1.1.65
   2 H+ + Phosphatidylserine (dihexadecanoyl, n-C16:0) → CO2 + Phosphatidylethanolamine (dihexadecanoyl, n-C16:0)  (cytosol)
   Genes: Pseudomonas_E_iridis_S37_bc32__testmultiplegenomes.RAST.CDS.4425

209. Phosphatidylserine syntase n C16 1, EC 2.7.8.8
   L-Serine + CDP-1,2-dihexadec-9-enoylglycerol → 2 H+ + CMP + Phosphatidylserine (dihexadec-9-enoyl, n-C16:1)  (cytosol)
   Genes: Pseudomonas_E_iridis_S37_bc32__testmultiplegenomes.RAST.CDS.143 or Pseudomonas_E_iridis_S37_bc32__testmultiplegenomes.RAST.CDS.1990

210. Phosphatidylserine decarboxylase n C16 1, EC 4.1.1.65
   2 H+ + Phosphatidylserine (dihexadec-9-enoyl, n-C16:1) → CO2 + Phosphatidylethanolamine (dihexadec-9enoyl, n-C16:1)  (cytosol)
   Genes: Pseudomonas_E_iridis_S37_bc32__testmultiplegenomes.RAST.CDS.4425

211. isoheptadecanoyl CDPdiacylglycerol serine O phosphatidyltransferase, EC 2.7.8.8
   L-Serine + cdpdihpdecg → 2 H+ + CMP + psi17  (cytosol)
   Genes: Pseudomonas_E_iridis_S37_bc32__testmultiplegenomes.RAST.CDS.143 or Pseudomonas_E_iridis_S37_bc32__testmultiplegenomes.RAST.CDS.1990

212. isoheptadecanoyl phosphatidylserine decarboxylase, EC 4.1.1.65
   2 H+ + psi17 → CO2 + pei17  (cytosol)
   Genes: Pseudomonas_E_iridis_S37_bc32__testmultiplegenomes.RAST.CDS.4425

213. anteisoheptadecanoyl CDPdiacylglycerol serine O phosphatidyltransferase, EC 2.7.8.8
   L-Serine + cdpdaihpdecg → 2 H+ + CMP + psai17  (cytosol)
   Genes: Pseudomonas_E_iridis_S37_bc32__testmultiplegenomes.RAST.CDS.1990 or Pseudomonas_E_iridis_S37_bc32__testmultiplegenomes.RAST.CDS.143

214. anteisoheptadecanoyl phosphatidylserine decarboxylase, EC 4.1.1.65
   2 H+ + psai17 → CO2 + peai17  (cytosol)
   Genes: Pseudomonas_E_iridis_S37_bc32__testmultiplegenomes.RAST.CDS.4425

215. isotetradecanoyl CDPdiacylglycerol serine O phosphatidyltransferase, EC 2.7.8.8
   L-Serine + cdpditdecg → 2 H+ + CMP + psi14  (cytosol)
   Genes: Pseudomonas_E_iridis_S37_bc32__testmultiplegenomes.RAST.CDS.143 or Pseudomonas_E_iridis_S37_bc32__testmultiplegenomes.RAST.CDS.1990

216. isotetradecanoyl phosphatidylserine decarboxylase, EC 4.1.1.65
   2 H+ + psi14 → CO2 + pei14  (cytosol)
   Genes: Pseudomonas_E_iridis_S37_bc32__testmultiplegenomes.RAST.CDS.4425

217. isopentadecanoyl CDPdiacylglycerol serine O phosphatidyltransferase, EC 2.7.8.8
   L-Serine + cdpdipdecg → 2 H+ + CMP + psi15  (cytosol)
   Genes: Pseudomonas_E_iridis_S37_bc32__testmultiplegenomes.RAST.CDS.1990 or Pseudomonas_E_iridis_S37_bc32__testmultiplegenomes.RAST.CDS.143

218. isopentadecanoyl phosphatidylserine decarboxylase, EC 4.1.1.65
   2 H+ + psi15 → CO2 + pei15  (cytosol)
   Genes: Pseudomonas_E_iridis_S37_bc32__testmultiplegenomes.RAST.CDS.4425

219. anteisopentadecanoyl CDPdiacylglycerol serine O phosphatidyltransferase, EC 2.7.8.8
   L-Serine + cdpdaipdecg → 2 H+ + CMP + psai15  (cytosol)
   Genes: Pseudomonas_E_iridis_S37_bc32__testmultiplegenomes.RAST.CDS.1990 or Pseudomonas_E_iridis_S37_bc32__testmultiplegenomes.RAST.CDS.143

220. anteisopentadecanoyl phosphatidylserine decarboxylase, EC 4.1.1.65
   2 H+ + psai15 → CO2 + peai15  (cytosol)
   Genes: Pseudomonas_E_iridis_S37_bc32__testmultiplegenomes.RAST.CDS.4425

221. isohexadecanoyl CDPdiacylglycerol serine O phosphatidyltransferase, EC 2.7.8.8
   L-Serine + cdpdihdecg → 2 H+ + CMP + psi16  (cytosol)
   Genes: Pseudomonas_E_iridis_S37_bc32__testmultiplegenomes.RAST.CDS.1990 or Pseudomonas_E_iridis_S37_bc32__testmultiplegenomes.RAST.CDS.143

222. isohexadecanoyl phosphatidylserine decarboxylase, EC 4.1.1.65
   2 H+ + psi16 → CO2 + pei16  (cytosol)
   Genes: Pseudomonas_E_iridis_S37_bc32__testmultiplegenomes.RAST.CDS.4425

223. CDP diacylglycerol synthetase n C14 0, EC 2.7.7.41
   CTP + 1,2-ditetradecanoyl-sn-glycerol 3-phosphate → H+ + Diphosphate + CDP-1,2-ditetradecanoylglycerol  (cytosol)
   Genes: Pseudomonas_E_iridis_S37_bc32__testmultiplegenomes.RAST.CDS.3801

224. myristoyl CoA hydrolase, EC 3.1.2.2
   H2O + Tetradecanoyl-CoA (n-C14:0CoA) → H+ + Coenzyme A + Tetradecanoate (n-C14:0)  (cytosol)
   Genes: Pseudomonas_E_iridis_S37_bc32__testmultiplegenomes.RAST.CDS.9

225. RXN0 6973c, EC 1.14.14.5
   O2 + Reduced FMN + Taurine → H2O + H+ + FMN + Sulfite + Aminoacetaldehyde  (cytosol)
   Genes: Pseudomonas_E_iridis_S37_bc32__testmultiplegenomes.RAST.CDS.5310

226. aldehyde dehydrogenase aminoacetaldehyde NAD
   H2O + Nicotinamide adenine dinucleotide + Aminoacetaldehyde → 2 H+ + Nicotinamide adenine dinucleotide - reduced + Glycine  (cytosol)
   Genes: Pseudomonas_E_iridis_S37_bc32__testmultiplegenomes.RAST.CDS.2903 or Pseudomonas_E_iridis_S37_bc32__testmultiplegenomes.RAST.CDS.5376 or Pseudomonas_E_iridis_S37_bc32__testmultiplegenomes.RAST.CDS.5149 or Pseudomonas_E_iridis_S37_bc32__testmultiplegenomes.RAST.CDS.1673 or Pseudomonas_E_iridis_S37_bc32__testmultiplegenomes.RAST.CDS.5739

227. methionyl aminopeptidase
   H2O + L glycinylglutamate ⇌ L-Glutamate + Glycine  (cytosol)
   Genes: (Pseudomonas_E_iridis_S37_bc32__testmultiplegenomes.RAST.CDS.1662 or Pseudomonas_E_iridis_S37_bc32__testmultiplegenomes.RAST.CDS.3808) or Pseudomonas_E_iridis_S37_bc32__testmultiplegenomes.RAST.CDS.2506 or Pseudomonas_E_iridis_S37_bc32__testmultiplegenomes.RAST.CDS.3921

228. 10 Formyltetrahydrofolate L glutamate ligase ADP forming, EC 6.3.2.12, 6.3.2.17
   ATP + L-Glutamate + 10-Formyltetrahydrofolate → H+ + ADP + Phosphate + 10-Formyltetrahydrofolyl L-glutamate  (cytosol)
   Genes: Pseudomonas_E_iridis_S37_bc32__testmultiplegenomes.RAST.CDS.2970 and Pseudomonas_E_iridis_S37_bc32__testmultiplegenomes.RAST.CDS.2970

229. gamma glutamyltranspeptidase family protein, EC 2.3.2.2
   H+ + L-Glutamate + L-3-Cyanoalanine → H2O + CO2 + Gamma-Glutamyl-3-aminopropiononitrile  (cytosol)
   Genes: Pseudomonas_E_iridis_S37_bc32__testmultiplegenomes.RAST.CDS.162 or Pseudomonas_E_iridis_S37_bc32__testmultiplegenomes.RAST.CDS.1438

230. methionyl aminopeptidase
   H2O + alaglu ⇌ L-Glutamate + L-Alanine  (cytosol)
   Genes: (Pseudomonas_E_iridis_S37_bc32__testmultiplegenomes.RAST.CDS.1662 or Pseudomonas_E_iridis_S37_bc32__testmultiplegenomes.RAST.CDS.3808) or Pseudomonas_E_iridis_S37_bc32__testmultiplegenomes.RAST.CDS.2506 or Pseudomonas_E_iridis_S37_bc32__testmultiplegenomes.RAST.CDS.3921

231. RXN0 6975c, EC 3.4.13.18
   H2O + alaasp ⇌ L-Alanine + L-Aspartate  (cytosol)
   Genes: (Pseudomonas_E_iridis_S37_bc32__testmultiplegenomes.RAST.CDS.3808 or Pseudomonas_E_iridis_S37_bc32__testmultiplegenomes.RAST.CDS.1662) or Pseudomonas_E_iridis_S37_bc32__testmultiplegenomes.RAST.CDS.2506 or Pseudomonas_E_iridis_S37_bc32__testmultiplegenomes.RAST.CDS.3921

232. methionyl aminopeptidase
   H2O + H+ + metala ⇌ L-Methionine + L-Alanine  (cytosol)
   Genes: (Pseudomonas_E_iridis_S37_bc32__testmultiplegenomes.RAST.CDS.3808 or Pseudomonas_E_iridis_S37_bc32__testmultiplegenomes.RAST.CDS.1662) or Pseudomonas_E_iridis_S37_bc32__testmultiplegenomes.RAST.CDS.2506 or Pseudomonas_E_iridis_S37_bc32__testmultiplegenomes.RAST.CDS.3921

233. RXN0 6976c, EC 3.4.13.18
   H2O + alagln ⇌ L-Glutamine + L-Alanine  (cytosol)
   Genes: (Pseudomonas_E_iridis_S37_bc32__testmultiplegenomes.RAST.CDS.3808 or Pseudomonas_E_iridis_S37_bc32__testmultiplegenomes.RAST.CDS.1662) or Pseudomonas_E_iridis_S37_bc32__testmultiplegenomes.RAST.CDS.2506 or Pseudomonas_E_iridis_S37_bc32__testmultiplegenomes.RAST.CDS.3921

234. RXN0 6977c, EC 3.4.13.18
   H2O + L-alanylglycine ⇌ L-Alanine + Glycine  (cytosol)
   Genes: (Pseudomonas_E_iridis_S37_bc32__testmultiplegenomes.RAST.CDS.1662 or Pseudomonas_E_iridis_S37_bc32__testmultiplegenomes.RAST.CDS.3808) or Pseudomonas_E_iridis_S37_bc32__testmultiplegenomes.RAST.CDS.2506 or Pseudomonas_E_iridis_S37_bc32__testmultiplegenomes.RAST.CDS.3921

235. RXN0 6978c, EC 3.4.13.18
   H2O + L alaninylhistidine ⇌ L-Alanine + L-Histidine  (cytosol)
   Genes: (Pseudomonas_E_iridis_S37_bc32__testmultiplegenomes.RAST.CDS.1662 or Pseudomonas_E_iridis_S37_bc32__testmultiplegenomes.RAST.CDS.3808) or Pseudomonas_E_iridis_S37_bc32__testmultiplegenomes.RAST.CDS.2506 or Pseudomonas_E_iridis_S37_bc32__testmultiplegenomes.RAST.CDS.3921

236. methionyl aminopeptidase
   H2O + L alaninylthreonine ⇌ L-Alanine + L-Threonine  (cytosol)
   Genes: (Pseudomonas_E_iridis_S37_bc32__testmultiplegenomes.RAST.CDS.3808 or Pseudomonas_E_iridis_S37_bc32__testmultiplegenomes.RAST.CDS.1662) or Pseudomonas_E_iridis_S37_bc32__testmultiplegenomes.RAST.CDS.2506 or Pseudomonas_E_iridis_S37_bc32__testmultiplegenomes.RAST.CDS.3921

237. RXN0 6974c, EC 3.4.13.18
   H2O + L Glycinylmethionine ⇌ L-Methionine + Glycine  (cytosol)
   Genes: (Pseudomonas_E_iridis_S37_bc32__testmultiplegenomes.RAST.CDS.3808 or Pseudomonas_E_iridis_S37_bc32__testmultiplegenomes.RAST.CDS.1662) or Pseudomonas_E_iridis_S37_bc32__testmultiplegenomes.RAST.CDS.2506 or Pseudomonas_E_iridis_S37_bc32__testmultiplegenomes.RAST.CDS.3921

238. RXN0 6987c, EC 3.4.13.18
   H2O + glyasp ⇌ L-Aspartate + Glycine  (cytosol)
   Genes: (Pseudomonas_E_iridis_S37_bc32__testmultiplegenomes.RAST.CDS.3808 or Pseudomonas_E_iridis_S37_bc32__testmultiplegenomes.RAST.CDS.1662) or Pseudomonas_E_iridis_S37_bc32__testmultiplegenomes.RAST.CDS.2506 or Pseudomonas_E_iridis_S37_bc32__testmultiplegenomes.RAST.CDS.3921

239. methionyl aminopeptidase
   H2O + glyasn ⇌ Glycine + L-Asparagine  (cytosol)
   Genes: (Pseudomonas_E_iridis_S37_bc32__testmultiplegenomes.RAST.CDS.3808 or Pseudomonas_E_iridis_S37_bc32__testmultiplegenomes.RAST.CDS.1662) or Pseudomonas_E_iridis_S37_bc32__testmultiplegenomes.RAST.CDS.2506 or Pseudomonas_E_iridis_S37_bc32__testmultiplegenomes.RAST.CDS.3921